Pyridoxin (Vitamin B6) Biosynthesis in Neisseria gonorrhoeae FA 1090
Subsystem of Neisseria gonorrhoeae FA 1090 SEED model (ModelSEED/ProjectNotebooks), a genome-scale metabolic model of Neisseria gonorrhoeae FA 1090. It holds 6 reactions and 5 genes.

reaction | equation | compartment | EC | gene rule | PMID
D-erythrose 4-phosphate:NAD+ oxidoreductase | H2O + NAD + D-Erythrose4-phosphate <=> NADH + 2 H+ + 4-Phosphoerythronate | cytosol | 1.2.1.72 | peg.1747 | -
pyridoxine 5'-phosphate synthase | 1-deoxy-D-xylulose5-phosphate + 3-Amino-2-oxopropyl phosphate => 2 H2O + Phosphate + 2 H+ + Pyridoxine phosphate | cytosol | 2.6.99.2 | peg.1525 | -
Pyridoxine 5-phosphate:oxygen oxidoreductase (deaminating) | O2 + Pyridoxine phosphate => Pyridoxal phosphate + H2O2 | cytosol | 1.4.3.5 | peg.558 | -
Pyridoxamine-5'-phosphate:oxygen oxidoreductase (deaminating) | H2O + O2 + Pyridoxamine phosphate => NH3 + Pyridoxal phosphate + H2O2 | cytosol | 1.4.3.5 | peg.558 | -
NAD-dependent threonine 4-phosphate dehydrogenase | NAD + 4-(Phosphonooxy)-threonine <=> NADH + H+ + 2-Amino-3-oxo-4-phosphonooxybutyrate | cytosol | 1.1.1.262 | peg.1352 | -
O-Phospho-4-hydroxy-L-threonine:2-oxoglutarate aminotransferase | 2-Oxoglutarate + 4-(Phosphonooxy)-threonine <=> L-Glutamate + 2-Oxo-3-hydroxy-4-phosphobutanoate | cytosol | 2.6.1.52 | peg.1130 | -